L_lactis_3A (DriesClose/Validation-PaRMMoSaHN): ceramide degradation by alpha-oxidation
Organism: an organism or community that the file does not name
57 reactions and 2 genes.

1. 2,5-dioxopentanoate:NADP+ 5-oxidoreductase, EC 1.2.1.3, 1.1.1.70
   H2O + NADP + 2,5-Dioxopentanoate <-> 2 H+ + 2-Oxoglutarate + NADPH  (cytosol)
   Genes: EABAIN_11850
   KEGG R00264; MetaNetX MNXR106443

2. Acetaldehyde:NAD+ oxidoreductase, EC 1.2.1.3, 1.1.1.70
   H2O + NAD + Acetaldehyde -> 2 H+ + NADH + Acetate  (cytosol)
   Genes: EABAIN_11850
   KEGG R00710; MetaNetX MNXR95749

3. 3-aminopropanal:NAD+ oxidoreductase, EC 1.2.1.3, 1.1.1.70
   2 H+ + NADH + beta-Alanine <-> H2O + NAD + 3-Aminopropanal  (cytosol)
   Genes: EABAIN_11850
   KEGG R00904; MetaNetX MNXR95748

4. Butanoate:CoA ligase (AMP-forming), EC 6.2.1.2, 6.2.1.3
   ATP + CoA + Butyrate -> PPi + H+ + AMP + Butyryl-CoA  (cytosol)
   Genes: EABAIN_03965
   KEGG R01176; MetaNetX MNXR106852

5. Palmitate:CoA ligase (AMP-forming), EC 6.2.1.2, 6.2.1.3
   ATP + CoA + Palmitate -> PPi + H+ + AMP + Palmitoyl-CoA  (cytosol)
   Genes: EABAIN_03965
   KEGG R01280; MetaNetX MNXR99153

6. D-Glyceraldehyde:NAD+ oxidoreductase, EC 1.2.1.3, 1.1.1.70
   H2O + NAD + D-Glyceraldehyde -> 2 H+ + NADH + Glycerate  (cytosol)
   Genes: EABAIN_11850
   KEGG R01752; MetaNetX MNXR100310

7. 4-Aminobutyraldehyde:NAD+ oxidoreductase, EC 1.2.1.3, 1.1.1.70
   H2O + NADP + 4-Aminobutanal -> 2 H+ + NADPH + GABA  (cytosol)
   Genes: EABAIN_11850
   KEGG R01986; MetaNetX MNXR94991

8. 4-aminobutanal:NAD+ 1-oxidoreductase, EC 1.2.1.3, 1.1.1.70
   H2O + NAD + 4-Aminobutanal -> 2 H+ + NADH + GABA  (cytosol)
   Genes: EABAIN_11850
   KEGG R02549; MetaNetX MNXR95191

9. Indole-3-acetaldehyde:NAD+ oxidoreductase, EC 1.2.1.3, 1.1.1.70
   H2O + NAD + Indoleacetaldehyde <-> 2 H+ + NADH + Indoleacetate  (cytosol)
   Genes: EABAIN_11850
   KEGG R02678; MetaNetX MNXR95744

10. 2-Propyn-1-al:NAD+ oxidoreductase, EC 1.2.1.3, 1.1.1.70
   H2O + NAD + 2-Propyn-1-al <-> 2 H+ + NADH + Propynoate  (cytosol)
   Genes: EABAIN_11850
   KEGG R02940; MetaNetX MNXR107839

11. D-Glucuronolactone:NAD+ oxidoreductase, EC 1.2.1.3, 1.1.1.70
   2 H2O + NAD + Glucurone -> 3 H+ + NADH + D-Glucarate  (cytosol)
   Genes: EABAIN_11850
   KEGG R02957; MetaNetX MNXR95753

12. 4-Trimethylammoniobutanal:NAD+ 1-oxidoreductase, EC 1.2.1.3, 1.1.1.70
   H2O + NAD + 4-Trimethylammoniobutanal <-> 2 H+ + NADH + gamma-butyrobetaine  (cytosol)
   Genes: EABAIN_11850
   KEGG R03283; MetaNetX MNXR108074

13. 3,4-Dihydroxyphenylacetaldehyde:NAD+ oxidoreductase, EC 1.2.1.3, 1.1.1.70
   H2O + NAD + Protocatechuatealdehyde <-> 2 H+ + NADH + Homoprotocatechuate  (cytosol)
   Genes: EABAIN_11850
   KEGG R03300; MetaNetX MNXR94831

14. (S)-Methylmalonate semialdehyde:NAD+ oxidoreductase, EC 1.2.1.3, 1.1.1.70
   H2O + NAD + 3-Oxo-2-methylpropanoate <-> 2 H+ + NADH + Methylmalonate  (cytosol)
   Genes: EABAIN_11850

15. Imidazole acetaldehyde:NAD+ oxidoreductase, EC 1.2.1.3, 1.1.1.70
   H2O + NAD + Imidazole acetaldehyde <-> 2 H+ + NADH + 4-Imidazoleacetate  (cytosol)
   Genes: EABAIN_11850
   KEGG R04065; MetaNetX MNXR95745

16. 3alpha,7alpha-Dihydroxy-5beta-cholestan-26-al:NAD+ oxidoreductase, EC 1.2.1.3, 1.1.1.70
   H2O + NAD + 3alpha,7alpha-Dihydroxy-5beta-cholestan-26-al <-> 2 H+ + NADH + 3alpha,7alpha-Dihydroxy-5beta-cholestanate  (cytosol)
   Genes: EABAIN_11850
   KEGG R04506; MetaNetX MNXR108934

17. 3,4-Dihydroxymandelaldehyde:NAD+ oxidoreductase, EC 1.2.1.3, 1.1.1.70
   H2O + NAD + 3,4-Dihydroxymandelaldehyde <-> 2 H+ + NADH + Dihydroxymandelic acid  (cytosol)
   Genes: EABAIN_11850
   KEGG R04882; MetaNetX MNXR109188

18. 3-Methoxy-4-hydroxyphenylglycolaldehyde:NAD+ oxidoreductase, EC 1.2.1.3, 1.1.1.70
   H2O + NAD + 3-Methoxy-4-hydroxyphenylglycolaldehyde <-> 2 H+ + NADH + Vanillylmandelic acid  (cytosol)
   Genes: EABAIN_11850
   KEGG R04891; MetaNetX MNXR109196

19. 5-Hydroxyindoleacetaldehyde:NAD+ oxidoreductase, EC 1.2.1.3, 1.1.1.70
   H2O + NAD + 5-Hydroxyindoleacetaldehyde <-> 2 H+ + NADH + 5-Hydroxyindoleacetate  (cytosol)
   Genes: EABAIN_11850
   KEGG R04903; MetaNetX MNXR109205

20. N4-Acetylaminobutanal:NAD+ oxidoreductase, EC 1.2.1.3, 1.1.1.70
   H2O + NAD + N4-Acetylaminobutanal <-> 2 H+ + NADH + 4-Acetamidobutanoate  (cytosol)
   Genes: EABAIN_11850
   KEGG R05050; MetaNetX MNXR101805

21. Chloroacetaldehyde:NAD+ oxidoreductase, EC 1.2.1.3, 1.1.1.70
   H2O + NAD + 2-Chloroethanal <-> 2 H+ + NADH + Chloroacetic acid  (cytosol)
   Genes: EABAIN_11850
   KEGG R05286; MetaNetX MNXR109457

22. Aldehyde:NAD+ oxidoreductase, EC 1.2.1.3, 1.1.1.70
   H2O + NAD + Perillaldehyde <-> 2 H+ + NADH + Perillic acid  (cytosol)
   Genes: EABAIN_11850
   KEGG R06366; MetaNetX MNXR110183

23. FACOAL140(ISO), EC 6.2.1.2, 6.2.1.3
   ATP + CoA + fa1 -> PPi + AMP + fa1coa  (cytosol)
   Genes: EABAIN_03965

24. FACOAL150(anteiso), EC 6.2.1.2, 6.2.1.3
   ATP + CoA + fa4 -> PPi + AMP + fa4coa  (cytosol)
   Genes: EABAIN_03965

25. FACOAL150(ISO), EC 6.2.1.2, 6.2.1.3
   ATP + CoA + fa3 -> PPi + AMP + fa3coa  (cytosol)
   Genes: EABAIN_03965

26. FACOAL160(ISO), EC 6.2.1.2, 6.2.1.3
   ATP + CoA + fa6 -> PPi + AMP + fa6coa  (cytosol)
   Genes: EABAIN_03965

27. FACOAL170(anteiso), EC 6.2.1.2, 6.2.1.3
   ATP + CoA + fa12 -> PPi + AMP + fa12coa  (cytosol)
   Genes: EABAIN_03965

28. FACOAL170(ISO), EC 6.2.1.2, 6.2.1.3
   ATP + CoA + fa11 -> PPi + AMP + fa11coa  (cytosol)
   Genes: EABAIN_03965

29. acyl-coenzyme A ligase, EC 6.2.1.2, 6.2.1.3
   ATP + CoA + Myristic acid -> PPi + H+ + AMP + Myristoyl-CoA  (cytosol)
   Genes: EABAIN_03965

30. fatty-acid-CoA ligase (decanoate transport via vectoral Co-A coupling), EC 6.2.1.2, 6.2.1.3
   ATP [cytosol] + CoA [cytosol] + H+ [extracellular space] + Decanoate [extracellular space] -> PPi [cytosol] + 2 H+ [cytosol] + AMP [cytosol] + Decanoyl-CoA [cytosol]
   Genes: EABAIN_03965

31. fatty-acid-CoA ligase (dodecanoate transport via vectoral Co-A coupling), EC 6.2.1.2, 6.2.1.3
   ATP [cytosol] + CoA [cytosol] + H+ [extracellular space] + ddca [extracellular space] -> PPi [cytosol] + 2 H+ [cytosol] + AMP [cytosol] + Lauroyl-CoA [cytosol]
   Genes: EABAIN_03965

32. fatty-acid-CoA ligase (tetradecanoate transport via vectoral Co-A coupling), EC 6.2.1.2, 6.2.1.3
   ATP [cytosol] + CoA [cytosol] + H+ [extracellular space] + Myristic acid [extracellular space] -> PPi [cytosol] + 2 H+ [cytosol] + AMP [cytosol] + Myristoyl-CoA [cytosol]
   Genes: EABAIN_03965

33. fatty-acid-CoA ligase (tetradecenoate transport via vectoral Co-A coupling), EC 6.2.1.2, 6.2.1.3
   ATP [cytosol] + CoA [cytosol] + H+ [extracellular space] + tetradecenoate [extracellular space] -> PPi [cytosol] + H+ [cytosol] + AMP [cytosol] + Tetradecenoyl-CoA [cytosol]
   Genes: EABAIN_03965

34. fatty-acid-CoA ligase (hexadecanoate transport via vectoral Co-A coupling), EC 6.2.1.2, 6.2.1.3
   ATP [cytosol] + CoA [cytosol] + H+ [extracellular space] + Palmitate [extracellular space] -> PPi [cytosol] + 2 H+ [cytosol] + AMP [cytosol] + Palmitoyl-CoA [cytosol]
   Genes: EABAIN_03965

35. fatty-acid-CoA ligase (hexadecenoate transport via vectoral Co-A coupling), EC 6.2.1.2, 6.2.1.3
   ATP [cytosol] + CoA [cytosol] + H+ [extracellular space] + hexadecenoate [extracellular space] -> PPi [cytosol] + H+ [cytosol] + AMP [cytosol] + Hexadecenoyl-CoA [cytosol]
   Genes: EABAIN_03965

36. fatty-acid-CoA ligase (octadecanoate transport via vectoral Co-A coupling), EC 6.2.1.2, 6.2.1.3
   ATP [cytosol] + CoA [cytosol] + H+ [extracellular space] + ocdca [extracellular space] -> PPi [cytosol] + 2 H+ [cytosol] + AMP [cytosol] + strcoa [cytosol]
   Genes: EABAIN_03965

37. fatty-acid-CoA ligase (octadecenoate transport via vectoral Co-A coupling), EC 6.2.1.2, 6.2.1.3
   ATP [cytosol] + CoA [cytosol] + H+ [extracellular space] + octadecenoate [extracellular space] -> PPi [cytosol] + H+ [cytosol] + AMP [cytosol] + Octadecenoyl-CoA [cytosol]
   Genes: EABAIN_03965

38. fatty-acid-CoA ligase (hexanoate transport via vectoral Co-A coupling), EC 6.2.1.2, 6.2.1.3
   ATP [cytosol] + CoA [cytosol] + H+ [extracellular space] + Hexanoate [extracellular space] -> PPi [cytosol] + 2 H+ [cytosol] + AMP [cytosol] + Hexanoyl-CoA [cytosol]
   Genes: EABAIN_03965

39. fatty-acid-CoA ligase (octanoate transport via vectoral Co-A coupling), EC 6.2.1.2, 6.2.1.3
   ATP [cytosol] + CoA [cytosol] + H+ [extracellular space] + octanoate [extracellular space] -> PPi [cytosol] + 2 H+ [cytosol] + AMP [cytosol] + Octanoyl-CoA [cytosol]
   Genes: EABAIN_03965

40. fatty-acid--CoA ligase (octadecynoate), EC 6.2.1.2, 6.2.1.3
   ATP + CoA + octadecynoate -> PPi + AMP + Octadecynoyl-CoA  (cytosol)
   Genes: EABAIN_03965

41. acyl-coenzyme A ligase, EC 6.2.1.2, 6.2.1.3
   ATP + CoA + ocdca -> PPi + H+ + AMP + strcoa  (cytosol)
   Genes: EABAIN_03965
   MetaNetX MNXR99164

42. acyl-coenzyme A ligase, EC 6.2.1.2, 6.2.1.3
   ATP + CoA + ddca -> PPi + H+ + AMP + Lauroyl-CoA  (cytosol)
   Genes: EABAIN_03965
   MetaNetX MNXR120051

43. fatty-acid--CoA ligase (decanoate), peroxisomal, EC 6.2.1.2, 6.2.1.3
   ATP + CoA + Decanoate -> PPi + H+ + AMP + Decanoyl-CoA  (cytosol)
   Genes: EABAIN_03965
   MetaNetX MNXR118203

44. 1-octanal dehydrogenase (NAD+), EC 1.2.1.3, 1.1.1.70
   H2O + NAD + octanal <-> 2 H+ + NADH + octanoate  (cytosol)
   Genes: EABAIN_11850
   MetaNetX MNXR95760

45. octanoyl-CoA ligase, EC 6.2.1.2, 6.2.1.3
   ATP + CoA + octanoate -> PPi + H+ + AMP + Octanoyl-CoA  (cytosol)
   Genes: EABAIN_03965
   MetaNetX MNXR99205

46. fatty aldehyde dehydrogenase, EC 1.2.1.3, 1.1.1.70
   H2O + NAD + 1-Octanal <-> 2 H+ + NADH + octanoate  (cytosol)
   Genes: EABAIN_11850

47. fatty-acid--CoA ligase (Iso-C16:1), EC 6.2.1.2, 6.2.1.3
   ATP + CoA + Fatty acid (Iso-C16:1) <-> PPi + H+ + AMP + Iso-C16:1 CoA  (cytosol)
   Genes: EABAIN_03965

48. fatty-acid--CoA ligase (anteiso-C17:1), EC 6.2.1.2, 6.2.1.3
   ATP + CoA + Fatty acid (Anteiso-C17:1) <-> PPi + H+ + AMP + Anteiso-C17:1 CoA  (cytosol)
   Genes: EABAIN_03965

49. fatty-acid--CoA ligase (Iso-C17:1), EC 6.2.1.2, 6.2.1.3
   ATP + CoA + Fatty acid (Iso-C17:1) <-> PPi + H+ + AMP + Iso-C17:1 CoA  (cytosol)
   Genes: EABAIN_03965

50. fatty-acid--CoA ligase (Iso-C14:0), EC 6.2.1.2, 6.2.1.3
   ATP + CoA + fa1 -> PPi + AMP + Iso-C14:0 CoA  (cytosol)
   Genes: EABAIN_03965

51. fatty-acid--CoA ligase (anteiso-C15:0), EC 6.2.1.2, 6.2.1.3
   ATP + CoA + fa4 -> PPi + AMP + Anteiso-C15:0 CoA  (cytosol)
   Genes: EABAIN_03965

52. fatty-acid--CoA ligase (Iso-C15:0), EC 6.2.1.2, 6.2.1.3
   ATP + CoA + fa3 -> PPi + AMP + Iso-C15:0 CoA  (cytosol)
   Genes: EABAIN_03965

53. fatty-acid--CoA ligase (Iso-C16:0), EC 6.2.1.2, 6.2.1.3
   ATP + CoA + fa6 -> PPi + AMP + Iso-C16:0 CoA  (cytosol)
   Genes: EABAIN_03965

54. fatty-acid--CoA ligase (Iso-C17:0), EC 6.2.1.2, 6.2.1.3
   ATP + CoA + fa11 -> PPi + AMP + Iso-C17:0 CoA  (cytosol)
   Genes: EABAIN_03965

55. acyl coa transferase (c18:1(c9)), EC 6.2.1.2, 6.2.1.3
   ATP + CoA + Oleate -> PPi + H+ + AMP + cis-octadec-9-enoyl-coa  (cytosol)
   Genes: EABAIN_03965
   MetaNetX MNXR122919

56. 3-Butyn-1-al:NAD+ oxidoreductase, EC 1.2.1.3, 1.1.1.70
   H2O + NAD + 3-Butyn-1-al <-> 2 H+ + NADH + 3-Butynoate  (cytosol)
   Genes: EABAIN_11850

57. ALDEHYDE DEHYDROGENASE, EC 1.2.1.3, 1.1.1.70
   H2O + NAD + 2-Oxopropanal -> 2 H+ + Pyruvate + NADH  (cytosol)
   Genes: EABAIN_11850